One subsystem of FNEB6-bin-4_model_KBase_model (celawson87/reverseEcology), a genome-scale metabolic model of an organism or community that the file does not name: 4 reactions and 5 genes.
The model file names no subsystems; reactions are grouped by the subsystem or pathway that their identifiers have in BiGG, VMH, KEGG or MetaCyc, so a group may be only a fragment of its pathway.

1. Palmitoyl-CoA:retinol O-acyltransferase, EC 2.3.1.76
   Palmitoyl-CoA + Retinol ⇌ CoA + Retinol palmitate  (cytosol_0)
   Genes: FNEB6-bin-4.genome.CDS.4978

2. Acyl-CoA:retinol O-acyltransferase, EC 2.3.1.76
   Retinol + Acyl-CoA ⇌ CoA + H+ + Retinyl ester  (cytosol_0)
   Genes: FNEB6-bin-4.genome.CDS.4978

3. Retinol:NAD+ oxidoreductase, EC 1.1.1.1, 1.1.1.105
   NAD + Retinol ⇌ NADH + H+ + Retinal  (cytosol_0)
   Genes: FNEB6-bin-4.genome.CDS.4520 or FNEB6-bin-4.genome.CDS.4827 or FNEB6-bin-4.genome.CDS.4570 or FNEB6-bin-4.genome.CDS.4531

4. Palmitoyl-CoA:retinol O-acyltransferase, EC 2.3.1.76
   Palmitoyl-CoA + 11-cis-Retinol ⇌ CoA + 11-cis-Retinyl palmitate  (cytosol_0)
   Genes: FNEB6-bin-4.genome.CDS.4978

Subsystem: Retinol metabolism